One subsystem of Oscillatoria-nigro-viridis (paromita98/RECONSTRUCTION-OF-GENOME-SCALE-METABOLIC-MODEL), a genome-scale metabolic model of an organism or community that the file does not name: 9 reactions and 3 genes.

1. (S)-malate:NAD+ oxidoreductase, EC 1.1.1.37
   NAD + L-Malate ⇌ H+ + NADH + Oxaloacetate  (cytosol)
   Genes: NC_019729_1_5493174_5493995

2. acetyl-CoA:oxaloacetate C-acetyltransferase (thioester-hydrolysing), EC 2.3.3.3, 2.3.3.16, 2.3.3.1, 4.1.3.7
   H2O + Acetyl-CoA + Oxaloacetate → H+ + CoA + Citrate  (cytosol)
   Genes: NC_019729_1_2637468_2636383

3. citrate hydroxymutase, EC 4.2.1.3, 4.2.1.4
   Citrate ⇌ Isocitrate  (cytosol)
   Genes: NC_019729_1_5505146_5507746

4. isocitrate hydro-lyase (cis-aconitate-forming), EC 4.2.1.3, 4.2.1.4
   Isocitrate ⇌ H2O + cis-Aconitate  (cytosol)
   Genes: NC_019729_1_5505146_5507746

5. citrate hydro-lyase (cis-aconitate-forming), EC 4.2.1.3, 4.2.1.4
   Citrate ⇌ H2O + cis-Aconitate  (cytosol)
   Genes: NC_019729_1_5505146_5507746

6. isocitrate hydro-lyase (cis-aconitate-forming), EC 4.2.1.3, 4.2.1.4
   D-threo-Isocitric acid ⇌ H2O + cis-Aconitate  (cytosol)
   Genes: NC_019729_1_5505146_5507746

7. isocitrate hydro-lyase (cis-aconitate-forming), EC 4.2.1.3, 4.2.1.4
   D-erythro-Isocitric acid ⇌ H2O + cis-Aconitate  (cytosol)
   Genes: NC_019729_1_5505146_5507746

8. citrate hydroxymutase, EC 4.2.1.3, 4.2.1.4
   Citrate ⇌ D-threo-Isocitric acid  (cytosol)
   Genes: NC_019729_1_5505146_5507746

9. citrate hydroxymutase, EC 4.2.1.3, 4.2.1.4
   Citrate ⇌ D-erythro-Isocitric acid  (cytosol)
   Genes: NC_019729_1_5505146_5507746

Genes: NC_019729_1_5493174_5493995, NC_019729_1_2637468_2636383, NC_019729_1_5505146_5507746

Subsystem: glyoxylate cycle